A KEGG organism pathway
Organism: Desulfomonile tiedjei (Prokaryotes > Bacteria > Thermodesulfobacteriota > Desulfomonile)
Genes are placed on KEGG's reference pathway by orthology. The organism may not use every step.

Reaction sequence 1
1. Pyruvate => (S)-2-Acetolactate. (S)-2-Acetolactate + CO2 <=> 2 Pyruvate (R00226, EC 2.2.1.6). Catalysed by acetolactate synthase I/II/III large subunit: Desti_0051, Desti_4903; acetolactate synthase I/III small subunit: Desti_0050.
2. (S)-2-Acetolactate <=> 3-Hydroxy-3-methyl-2-oxobutanoic acid (R05071, EC 1.1.1.86). Catalysed by ketol-acid reductoisomerase: Desti_0335.
3. 3-Hydroxy-3-methyl-2-oxobutanoic acid => (R)-2,3-Dihydroxy-3-methylbutanoate. (R)-2,3-Dihydroxy-3-methylbutanoate + NADP+ <=> 3-Hydroxy-3-methyl-2-oxobutanoic acid + NADPH + H+ (R04440, EC 1.1.1.86). Catalysed by ketol-acid reductoisomerase: Desti_0335.
- Alternative to steps 2-3: (S)-2-Acetolactate => (R)-2,3-Dihydroxy-3-methylbutanoate. (R)-2,3-Dihydroxy-3-methylbutanoate + NADP+ <=> (S)-2-Acetolactate + NADPH + H+ (R04439, EC 1.1.1.86). Catalysed by ketol-acid reductoisomerase: Desti_0335.
4. (R)-2,3-Dihydroxy-3-methylbutanoate => 3-Methyl-2-oxobutanoic acid. (R)-2,3-Dihydroxy-3-methylbutanoate <=> 3-Methyl-2-oxobutanoic acid + H2O (R04441, EC 4.2.1.9). Catalysed by dihydroxy-acid dehydratase: Desti_2692.
5. 3-Methyl-2-oxobutanoic acid <=> L-Valine. L-Valine + 2-Oxoglutarate <=> 3-Methyl-2-oxobutanoic acid + L-Glutamate (R01214, EC 2.6.1.42). Catalysed by branched-chain amino acid aminotransferase: Desti_0558, Desti_3054.
6. New starting compound: 2-Oxobutanoate => (S)-2-Aceto-2-hydroxybutanoate. Pyruvate + 2-Oxobutanoate <=> (S)-2-Aceto-2-hydroxybutanoate + CO2 (R08648, EC 2.2.1.6). Catalysed by acetolactate synthase I/II/III large subunit: Desti_0051, Desti_4903; acetolactate synthase I/III small subunit: Desti_0050.
7. (S)-2-Aceto-2-hydroxybutanoate <=> (R)-3-Hydroxy-3-methyl-2-oxopentanoate (R05069, EC 1.1.1.86). Catalysed by ketol-acid reductoisomerase: Desti_0335.
8. (R)-3-Hydroxy-3-methyl-2-oxopentanoate => (R)-2,3-Dihydroxy-3-methylpentanoate. (R)-2,3-Dihydroxy-3-methylpentanoate + NADP+ <=> (R)-3-Hydroxy-3-methyl-2-oxopentanoate + NADPH + H+ (R05068, EC 1.1.1.86). Catalysed by ketol-acid reductoisomerase: Desti_0335.
9. (R)-2,3-Dihydroxy-3-methylpentanoate => (S)-3-Methyl-2-oxopentanoic acid. (R)-2,3-Dihydroxy-3-methylpentanoate <=> (S)-3-Methyl-2-oxopentanoic acid + H2O (R05070, EC 4.2.1.9). Catalysed by dihydroxy-acid dehydratase: Desti_2692.
10. (S)-3-Methyl-2-oxopentanoic acid <=> L-Isoleucine. L-Isoleucine + 2-Oxoglutarate <=> (S)-3-Methyl-2-oxopentanoic acid + L-Glutamate (R02199, EC 2.6.1.42). Catalysed by branched-chain amino acid aminotransferase: Desti_0558, Desti_3054.

Reaction sequence 2
1. L-Aspartate => 4-Phospho-L-aspartate. ATP + L-Aspartate <=> ADP + 4-Phospho-L-aspartate (R00480, EC 2.7.2.4). Catalysed by aspartate kinase: Desti_2997.
2. 4-Phospho-L-aspartate => L-Aspartate 4-semialdehyde. L-Aspartate 4-semialdehyde + Orthophosphate + NADP+ <=> 4-Phospho-L-aspartate + NADPH + H+ (R02291, EC 1.2.1.11). Catalysed by aspartate-semialdehyde dehydrogenase: Desti_1763.
3. L-Aspartate 4-semialdehyde => (2S,4S)-4-Hydroxy-2,3,4,5-tetrahydrodipicolinate. L-Aspartate 4-semialdehyde + Pyruvate <=> (2S,4S)-4-Hydroxy-2,3,4,5-tetrahydrodipicolinate + H2O (R10147, EC 4.3.3.7). Catalysed by 4-hydroxy-tetrahydrodipicolinate synthase: Desti_3077.
4. (2S,4S)-4-Hydroxy-2,3,4,5-tetrahydrodipicolinate => 2,3,4,5-Tetrahydrodipicolinate. 2,3,4,5-Tetrahydrodipicolinate + NAD+ + H2O <=> (2S,4S)-4-Hydroxy-2,3,4,5-tetrahydrodipicolinate + NADH + H+ (R04198, EC 1.17.1.8). Catalysed by 4-hydroxy-tetrahydrodipicolinate reductase: Desti_3076. Alternatively: 2,3,4,5-Tetrahydrodipicolinate + NADP+ + H2O <=> (2S,4S)-4-Hydroxy-2,3,4,5-tetrahydrodipicolinate + NADPH + H+ (R04199, EC 1.17.1.8). Catalysed by 4-hydroxy-tetrahydrodipicolinate reductase: Desti_3076.
5. 2,3,4,5-Tetrahydrodipicolinate => LL-2,6-Diaminoheptanedioate. LL-2,6-Diaminoheptanedioate + 2-Oxoglutarate <=> 2,3,4,5-Tetrahydrodipicolinate + L-Glutamate + H2O (R07613, EC 2.6.1.83). Catalysed by LL-diaminopimelate aminotransferase: Desti_1214.
6. LL-2,6-Diaminoheptanedioate <=> meso-2,6-Diaminoheptanedioate (R02735, EC 5.1.1.7). Catalysed by diaminopimelate epimerase: Desti_3735.
7. meso-2,6-Diaminoheptanedioate => L-Lysine. meso-2,6-Diaminoheptanedioate <=> L-Lysine + CO2 (R00451, EC 4.1.1.20). Catalysed by diaminopimelate decarboxylase: Desti_3078.

Reaction sequence 3
1. Phosphoenolpyruvate + D-Erythrose 4-phosphate => 2-Dehydro-3-deoxy-D-arabino-heptonate 7-phosphate. Phosphoenolpyruvate + D-Erythrose 4-phosphate + H2O <=> 2-Dehydro-3-deoxy-D-arabino-heptonate 7-phosphate + Orthophosphate (R01826, EC 2.5.1.54). Catalysed by 3-deoxy-7-phosphoheptulonate synthase: Desti_1323.
2. 2-Dehydro-3-deoxy-D-arabino-heptonate 7-phosphate => 3-Dehydroquinate. 2-Dehydro-3-deoxy-D-arabino-heptonate 7-phosphate <=> 3-Dehydroquinate + Orthophosphate (R03083, EC 4.2.3.4). Catalysed by shikimate kinase / 3-dehydroquinate synthase: Desti_1328.
3. 3-Dehydroquinate => 3-Dehydroshikimate. 3-Dehydroquinate <=> 3-Dehydroshikimate + H2O (R03084, EC 4.2.1.10). Catalysed by 3-dehydroquinate dehydratase II: Desti_1318.
4. 3-Dehydroshikimate => Shikimate. Shikimate + NADP+ <=> 3-Dehydroshikimate + NADPH + H+ (R02413, EC 1.1.1.25). Catalysed by shikimate dehydrogenase: Desti_1326.
5. Shikimate => Shikimate 3-phosphate. ATP + Shikimate <=> ADP + Shikimate 3-phosphate (R02412, EC 2.7.1.71). Catalysed by shikimate kinase / 3-dehydroquinate synthase: Desti_1328.
6. Shikimate 3-phosphate => 5-O-(1-Carboxyvinyl)-3-phosphoshikimate. Phosphoenolpyruvate + Shikimate 3-phosphate <=> Orthophosphate + 5-O-(1-Carboxyvinyl)-3-phosphoshikimate (R03460, EC 2.5.1.19). Catalysed by 3-phosphoshikimate 1-carboxyvinyltransferase: Desti_1325.
7. 5-O-(1-Carboxyvinyl)-3-phosphoshikimate => Chorismate. 5-O-(1-Carboxyvinyl)-3-phosphoshikimate <=> Chorismate + Orthophosphate (R01714, EC 4.2.3.5). Catalysed by chorismate synthase: Desti_1327.

Reaction sequence 4
1. Chorismate => Anthranilate. Chorismate + Ammonia <=> Anthranilate + Pyruvate + H2O (R00985, EC 4.1.3.27). Catalysed by anthranilate synthase component I: Desti_4111; anthranilate synthase component II: Desti_4112. Alternatively: Chorismate + L-Glutamine <=> Anthranilate + Pyruvate + L-Glutamate (R00986, EC 4.1.3.27). Catalysed by anthranilate synthase component I: Desti_4111; anthranilate synthase component II: Desti_4112.
2. Anthranilate => N-(5-Phospho-D-ribosyl)anthranilate. N-(5-Phospho-D-ribosyl)anthranilate + Diphosphate <=> Anthranilate + 5-Phospho-alpha-D-ribose 1-diphosphate (R01073, EC 2.4.2.18). Catalysed by anthranilate phosphoribosyltransferase: Desti_0988, Desti_4113.
3. N-(5-Phospho-D-ribosyl)anthranilate <=> 1-(2-Carboxyphenylamino)-1-deoxy-D-ribulose 5-phosphate (R03509, EC 5.3.1.24). Catalysed by phosphoribosylanthranilate isomerase: Desti_3783, Desti_4115.
4. 1-(2-Carboxyphenylamino)-1-deoxy-D-ribulose 5-phosphate => Indoleglycerol phosphate. 1-(2-Carboxyphenylamino)-1-deoxy-D-ribulose 5-phosphate <=> Indoleglycerol phosphate + CO2 + H2O (R03508, EC 4.1.1.48). Catalysed by indole-3-glycerol phosphate synthase: Desti_4114.
5. Indoleglycerol phosphate => L-Tryptophan. L-Serine + Indoleglycerol phosphate <=> L-Tryptophan + D-Glyceraldehyde 3-phosphate + H2O (R02722, EC 4.2.1.20). Catalysed by tryptophan synthase alpha chain: Desti_4117; tryptophan synthase beta chain: Desti_4116; tryptophan synthase beta chain: Desti_1266.

Reaction sequence 5
1. Glycerone phosphate <=> D-Glyceraldehyde 3-phosphate. D-Glyceraldehyde 3-phosphate <=> Glycerone phosphate (R01015, EC 5.3.1.1). Catalysed by triosephosphate isomerase (TIM): Desti_0055.
2. D-Glyceraldehyde 3-phosphate <=> 3-Phospho-D-glyceroyl phosphate. D-Glyceraldehyde 3-phosphate + Orthophosphate + NAD+ <=> 3-Phospho-D-glyceroyl phosphate + NADH + H+ (R01061, EC 1.2.1.12). Catalysed by glyceraldehyde 3-phosphate dehydrogenase (phosphorylating): Desti_0057, Desti_0426.
3. 3-Phospho-D-glyceroyl phosphate <=> 3-Phospho-D-glycerate. ATP + 3-Phospho-D-glycerate <=> ADP + 3-Phospho-D-glyceroyl phosphate (R01512, EC 2.7.2.3). Catalysed by phosphoglycerate kinase: Desti_0056.
4. 3-Phospho-D-glycerate <=> 2-Phospho-D-glycerate. 2-Phospho-D-glycerate <=> 3-Phospho-D-glycerate (R01518, EC 5.4.2.12). Catalysed by 2,3-bisphosphoglycerate-independent phosphoglycerate mutase: Desti_1695, Desti_3108.
5. 2-Phospho-D-glycerate <=> Phosphoenolpyruvate. 2-Phospho-D-glycerate <=> Phosphoenolpyruvate + H2O (R00658, EC 4.2.1.11). Catalysed by enolase 1/2/3: Desti_2741.
6. Phosphoenolpyruvate => Pyruvate. ATP + Pyruvate <=> ADP + Phosphoenolpyruvate (R00200, EC 2.7.1.40). Catalysed by pyruvate kinase: Desti_0534.

Reaction sequence 6
1. L-Glutamate => N-Acetyl-L-glutamate. Acetyl-CoA + L-Glutamate <=> CoA + N-Acetyl-L-glutamate (R00259, EC 2.3.1.1). Catalysed by amino-acid N-acetyltransferase: Desti_4424; glutamate N-acetyltransferase / amino-acid N-acetyltransferase: Desti_0272.
2. N-Acetyl-L-glutamate => N-Acetyl-L-glutamate 5-phosphate. ATP + N-Acetyl-L-glutamate <=> ADP + N-Acetyl-L-glutamate 5-phosphate (R02649, EC 2.7.2.8). Catalysed by acetylglutamate kinase: Desti_3084.
3. N-Acetyl-L-glutamate 5-phosphate => N-Acetyl-L-glutamate 5-semialdehyde. N-Acetyl-L-glutamate 5-semialdehyde + Orthophosphate + NADP+ <=> N-Acetyl-L-glutamate 5-phosphate + NADPH + H+ (R03443, EC 1.2.1.38). Catalysed by N-acetyl-gamma-glutamyl-phosphate reductase: Desti_4619.
4. N-Acetyl-L-glutamate 5-semialdehyde => N-Acetylornithine. N-Acetylornithine + 2-Oxoglutarate <=> N-Acetyl-L-glutamate 5-semialdehyde + L-Glutamate (R02283, EC 2.6.1.11). Catalysed by acetylornithine/N-succinyldiaminopimelate aminotransferase: Desti_3083.
5. N-Acetylornithine => L-Ornithine. N-Acetylornithine + L-Glutamate <=> L-Ornithine + N-Acetyl-L-glutamate (R02282, EC 2.3.1.35). Catalysed by glutamate N-acetyltransferase / amino-acid N-acetyltransferase: Desti_0272.

Reaction sequence 7
1. D-Fructose 6-phosphate + D-Glyceraldehyde 3-phosphate <=> D-Erythrose 4-phosphate + D-Xylulose 5-phosphate (R01067, EC 2.2.1.1). Catalysed by transketolase: Desti_0148, Desti_0149, Desti_2111, Desti_3139.
2. D-Erythrose 4-phosphate + D-Fructose 6-phosphate <=> Sedoheptulose 7-phosphate + D-Glyceraldehyde 3-phosphate. Sedoheptulose 7-phosphate + D-Glyceraldehyde 3-phosphate <=> D-Erythrose 4-phosphate + D-Fructose 6-phosphate (R08575, EC 2.2.1.2). Catalysed by transaldolase / glucose-6-phosphate isomerase: Desti_2109, Desti_4459.
3. Sedoheptulose 7-phosphate + D-Glyceraldehyde 3-phosphate <=> D-Ribose 5-phosphate + D-Xylulose 5-phosphate (R01641, EC 2.2.1.1). Catalysed by transketolase: Desti_0148, Desti_0149, Desti_2111, Desti_3139.
4. D-Xylulose 5-phosphate <=> D-Ribulose 5-phosphate. D-Ribulose 5-phosphate <=> D-Xylulose 5-phosphate (R01529, EC 5.1.3.1). Catalysed by ribulose-phosphate 3-epimerase: Desti_3815.
5. D-Ribulose 5-phosphate <=> D-Ribose 5-phosphate. D-Ribose 5-phosphate <=> D-Ribulose 5-phosphate (R01056, EC 5.3.1.6). Catalysed by ribose 5-phosphate isomerase B: Desti_1039, Desti_2110.

Reaction sequence 8
1. Oxaloacetate + Acetyl-CoA => Citrate. Citrate + CoA <=> Acetyl-CoA + H2O + Oxaloacetate (R00351, EC 2.3.3.1, 2.3.3.3, 2.3.3.5). Catalysed by citrate synthase: Desti_2613; citrate (Re)-synthase: Desti_1258.
2. Citrate => Isocitrate. Citrate <=> cis-Aconitate + H2O (R01325, EC 4.2.1.3). Catalysed by aconitate hydratase: Desti_1767. Then: Isocitrate <=> cis-Aconitate + H2O (R01900, EC 4.2.1.3). Catalysed by aconitate hydratase: Desti_1767. Alternatively: Citrate <=> Isocitrate (R01324, EC 4.2.1.3). Catalysed by aconitate hydratase: Desti_1767.
3. Isocitrate => 2-Oxoglutarate. Isocitrate + NADP+ <=> Oxalosuccinate + NADPH + H+ (R01899, EC 1.1.1.42). Catalysed by isocitrate dehydrogenase: Desti_4253. Then: Oxalosuccinate <=> 2-Oxoglutarate + CO2 (R00268, EC 1.1.1.42). Catalysed by isocitrate dehydrogenase: Desti_4253. Alternatively: Isocitrate + NADP+ <=> 2-Oxoglutarate + CO2 + NADPH + H+ (R00267, EC 1.1.1.42). Catalysed by isocitrate dehydrogenase: Desti_4253.

Reaction sequence 9
1. L-Glutamate => L-Glutamyl 5-phosphate. ATP + L-Glutamate <=> ADP + L-Glutamyl 5-phosphate (R00239, EC 2.7.2.11). Catalysed by glutamate 5-kinase: Desti_0405.
2. L-Glutamyl 5-phosphate => L-Glutamate 5-semialdehyde. L-Glutamate 5-semialdehyde + Orthophosphate + NADP+ <=> L-Glutamyl 5-phosphate + NADPH + H+ (R03313, EC 1.2.1.41). Catalysed by glutamate-5-semialdehyde dehydrogenase: Desti_1097.
3. L-Glutamate 5-semialdehyde => (S)-1-Pyrroline-5-carboxylate. L-Glutamate 5-semialdehyde <=> (S)-1-Pyrroline-5-carboxylate + H2O (R03314). Non-enzymatic.
4. (S)-1-Pyrroline-5-carboxylate => L-Proline. L-Proline + NADP+ <=> (S)-1-Pyrroline-5-carboxylate + NADPH + H+ (R01251, EC 1.5.1.2). Catalysed by pyrroline-5-carboxylate reductase: Desti_1571.

Reaction sequence 10
1. Carbamoyl phosphate + L-Ornithine => L-Citrulline. Carbamoyl phosphate + L-Ornithine <=> Orthophosphate + L-Citrulline (R01398, EC 2.1.3.3). Catalysed by ornithine carbamoyltransferase: Desti_3082.
2. L-Citrulline + L-Aspartate => N-(L-Arginino)succinate. ATP + L-Citrulline + L-Aspartate <=> AMP + Diphosphate + N-(L-Arginino)succinate (R01954, EC 6.3.4.5). Catalysed by argininosuccinate synthase: Desti_3081.
3. N-(L-Arginino)succinate => L-Arginine + Fumarate. N-(L-Arginino)succinate <=> Fumarate + L-Arginine (R01086, EC 4.3.2.1). Catalysed by argininosuccinate lyase: Desti_3080.

Reaction sequence 11
1. L-Serine => O-Acetyl-L-serine. L-Serine + Acetyl-CoA <=> O-Acetyl-L-serine + CoA (R00586, EC 2.3.1.30). Catalysed by serine O-acetyltransferase: Desti_0334.
2. O-Acetyl-L-serine + Hydrogen sulfide => L-Cysteine. O-Acetyl-L-serine + Hydrogen sulfide <=> L-Cysteine + Acetate (R00897, EC 2.5.1.47). Catalysed by cysteine synthase: Desti_2327, Desti_4020.

Reaction sequence 12 (genes listed for only part of it)
1. L-Aspartate => 4-Phospho-L-aspartate. Reaction R00480 (Desti_2997), as in step 1 of reaction sequence 2.
2. 4-Phospho-L-aspartate => L-Aspartate 4-semialdehyde. Reaction R02291 (Desti_1763), as in step 2 of reaction sequence 2.
3. L-Aspartate 4-semialdehyde => (2S,4S)-4-Hydroxy-2,3,4,5-tetrahydrodipicolinate. Reaction R10147 (Desti_3077), as in step 3 of reaction sequence 2.
4. (2S,4S)-4-Hydroxy-2,3,4,5-tetrahydrodipicolinate => 2,3,4,5-Tetrahydrodipicolinate. Reaction R04198 (Desti_3076), as in step 4 of reaction sequence 2. Alternatively: Reaction R04199 (Desti_3076), as in step 4 of reaction sequence 2.
5. 2,3,4,5-Tetrahydrodipicolinate => N-Succinyl-2-L-amino-6-oxoheptanedioate. Reaction R04365. No gene is listed for this step.
6. N-Succinyl-2-L-amino-6-oxoheptanedioate => N-Succinyl-LL-2,6-diaminoheptanedioate. N-Succinyl-LL-2,6-diaminoheptanedioate + 2-Oxoglutarate <=> N-Succinyl-2-L-amino-6-oxoheptanedioate + L-Glutamate (R04475, EC 2.6.1.17). Catalysed by acetylornithine/N-succinyldiaminopimelate aminotransferase: Desti_3083.
7. N-Succinyl-LL-2,6-diaminoheptanedioate => LL-2,6-Diaminoheptanedioate. N-Succinyl-LL-2,6-diaminoheptanedioate + H2O <=> Succinate + LL-2,6-Diaminoheptanedioate (R02734, EC 3.5.1.18). Catalysed by succinyl-diaminopimelate desuccinylase: Desti_1115.
8. LL-2,6-Diaminoheptanedioate => meso-2,6-Diaminoheptanedioate. Reaction R02735 (Desti_3735), as in step 6 of reaction sequence 2.
9. meso-2,6-Diaminoheptanedioate => L-Lysine. Reaction R00451 (Desti_3078), as in step 7 of reaction sequence 2.

Reaction sequence 13 (genes listed for only part of it)
1. L-Aspartate => 4-Phospho-L-aspartate. Reaction R00480 (Desti_2997), as in step 1 of reaction sequence 2.
2. 4-Phospho-L-aspartate => L-Aspartate 4-semialdehyde. Reaction R02291 (Desti_1763), as in step 2 of reaction sequence 2.
3. L-Aspartate 4-semialdehyde => L-Homoserine. L-Homoserine + NAD+ <=> L-Aspartate 4-semialdehyde + NADH + H+ (R01773, EC 1.1.1.3). Catalysed by homoserine dehydrogenase: Desti_1693. Alternatively: L-Homoserine + NADP+ <=> L-Aspartate 4-semialdehyde + NADPH + H+ (R01775, EC 1.1.1.3). Catalysed by homoserine dehydrogenase: Desti_1693.
4. L-Homoserine => O-Succinyl-L-homoserine. Succinyl-CoA + L-Homoserine <=> CoA + O-Succinyl-L-homoserine (R01777, EC 2.3.1.46). Catalysed by homoserine O-acetyltransferase/O-succinyltransferase: Desti_1271.
5. O-Succinyl-L-homoserine => L-Cystathionine. Reaction R03260. No gene is listed for this step.
6. From the product of step 3: L-Homoserine => O-Phospho-L-homoserine. Reaction R01771. No gene is listed for this step.
7. O-Phospho-L-homoserine => L-Cystathionine. Reaction R13363. No gene is listed for this step.
8. L-Cystathionine => L-Homocysteine. L-Cystathionine + H2O <=> L-Homocysteine + Ammonia + Pyruvate (R01286, EC 4.4.1.13). Catalysed by cysteine-S-conjugate beta-lyase: Desti_5611; cysteine-S-conjugate beta-lyase: Desti_2679.
9. L-Homocysteine => L-Methionine. 5-Methyltetrahydrofolate + L-Homocysteine <=> Tetrahydrofolate + L-Methionine (R00946, EC 2.1.1.13). Catalysed by 5-methyltetrahydrofolate--homocysteine methyltransferase: Desti_5499.

Reaction sequence 14 (genes listed for only part of it)
1. 5-Phospho-alpha-D-ribose 1-diphosphate => 1-(5-Phospho-D-ribosyl)-ATP. 1-(5-Phospho-D-ribosyl)-ATP + Diphosphate <=> ATP + 5-Phospho-alpha-D-ribose 1-diphosphate (R01071, EC 2.4.2.17). Catalysed by ATP phosphoribosyltransferase: Desti_1657.
2. 1-(5-Phospho-D-ribosyl)-ATP => Phosphoribosyl-AMP. Reaction R04035. No gene is listed for this step.
3. Phosphoribosyl-AMP => 5-(5-Phospho-D-ribosylaminoformimino)-1-(5-phosphoribosyl)-imidazole-4-carboxamide. Phosphoribosyl-AMP + H2O <=> 5-(5-Phospho-D-ribosylaminoformimino)-1-(5-phosphoribosyl)-imidazole-4-carboxamide (R04037, EC 3.5.4.19). Catalysed by phosphoribosyl-AMP cyclohydrolase: Desti_1658.
4. 5-(5-Phospho-D-ribosylaminoformimino)-1-(5-phosphoribosyl)-imidazole-4-carboxamide <=> N-(5'-Phospho-D-1'-ribulosylformimino)-5-amino-1-(5''-phospho-D-ribosyl)-4-imidazolecarboxamide (R04640, EC 5.3.1.16). Catalysed by phosphoribosylformimino-5-aminoimidazole carboxamide ribotide isomerase: Desti_3098.
5. N-(5'-Phospho-D-1'-ribulosylformimino)-5-amino-1-(5''-phospho-D-ribosyl)-4-imidazolecarboxamide => D-erythro-1-(Imidazol-4-yl)glycerol 3-phosphate. N-(5'-Phospho-D-1'-ribulosylformimino)-5-amino-1-(5''-phospho-D-ribosyl)-4-imidazolecarboxamide + L-Glutamine <=> D-erythro-1-(Imidazol-4-yl)glycerol 3-phosphate + 1-(5'-Phosphoribosyl)-5-amino-4-imidazolecarboxamide + L-Glutamate (R04558, EC 4.3.2.10). Catalysed by imidazole glycerol-phosphate synthase subunit HisF: Desti_3097; imidazole glycerol-phosphate synthase subunit HisH: Desti_0383.
6. D-erythro-1-(Imidazol-4-yl)glycerol 3-phosphate => 3-(Imidazol-4-yl)-2-oxopropyl phosphate. D-erythro-1-(Imidazol-4-yl)glycerol 3-phosphate <=> 3-(Imidazol-4-yl)-2-oxopropyl phosphate + H2O (R03457, EC 4.2.1.19). Catalysed by imidazoleglycerol-phosphate dehydratase: Desti_0384.
7. 3-(Imidazol-4-yl)-2-oxopropyl phosphate => L-Histidinol phosphate. L-Histidinol phosphate + 2-Oxoglutarate <=> 3-(Imidazol-4-yl)-2-oxopropyl phosphate + L-Glutamate (R03243, EC 2.6.1.9). Catalysed by histidinol-phosphate aminotransferase: Desti_3578, Desti_3894.
8. L-Histidinol phosphate => L-Histidinol. Reaction R03013. No gene is listed for this step.
9. L-Histidinol => L-Histidinal. L-Histidinol + NAD+ <=> L-Histidinal + NADH + H+ (R03012, EC 1.1.1.23). Catalysed by histidinol dehydrogenase: Desti_2909.
10. L-Histidinal => L-Histidine. L-Histidinal + H2O + NAD+ <=> L-Histidine + NADH + H+ (R01163, EC 1.1.1.23). Catalysed by histidinol dehydrogenase: Desti_2909.

Reaction sequence 15 (genes listed for only part of it)
1. Pyruvate => (R)-2-Methylmalate. Reaction R07399. No gene is listed for this step.
2. (R)-2-Methylmalate => 2-Methylmaleate. (R)-2-Methylmalate <=> 2-Methylmaleate + H2O (R03896, EC 4.2.1.35). Catalysed by 3-isopropylmalate/(R)-2-methylmalate dehydratase large subunit: Desti_0547; 3-isopropylmalate/(R)-2-methylmalate dehydratase small subunit: Desti_0522.
3. 2-Methylmaleate => D-erythro-3-Methylmalate. 2-Methylmaleate + H2O <=> D-erythro-3-Methylmalate (R03898, EC 4.2.1.35). Catalysed by 3-isopropylmalate/(R)-2-methylmalate dehydratase large subunit: Desti_0547; 3-isopropylmalate/(R)-2-methylmalate dehydratase small subunit: Desti_0522.
4. D-erythro-3-Methylmalate => 2-Oxobutanoate. 2-Oxobutanoate + CO2 + NADH + H+ <=> D-erythro-3-Methylmalate + NAD+ (R00994, EC 1.1.1.85). Catalysed by 3-isopropylmalate dehydrogenase: Desti_4150.

Reaction sequence 16 (genes listed for only part of it)
1. 3-Phospho-D-glycerate <=> 3-Phosphonooxypyruvate. 3-Phospho-D-glycerate + NAD+ <=> 3-Phosphonooxypyruvate + NADH + H+ (R01513, EC 1.1.1.95). Catalysed by D-3-phosphoglycerate dehydrogenase / 2-oxoglutarate reductase: Desti_2382, Desti_3347.
2. 3-Phosphonooxypyruvate <=> O-Phospho-L-serine. O-Phospho-L-serine + 2-Oxoglutarate <=> 3-Phosphonooxypyruvate + L-Glutamate (R04173, EC 2.6.1.52). Catalysed by phosphoserine aminotransferase: Desti_3348.
3. O-Phospho-L-serine => L-Serine. Reaction R00582. No gene is listed for this step.

Reaction sequence 17 (genes listed for only part of it)
1. D-Ribulose 5-phosphate + Formaldehyde <=> D-arabino-Hex-3-ulose 6-phosphate. Reaction R05338. No gene is listed for this step.
2. D-arabino-Hex-3-ulose 6-phosphate <=> D-Fructose 6-phosphate. Reaction R05339. No gene is listed for this step.
3. D-Fructose 6-phosphate <=> D-Fructose 1,6-bisphosphate. ATP + D-Fructose 6-phosphate <=> ADP + D-Fructose 1,6-bisphosphate (R00756, EC 2.7.1.11). Catalysed by 6-phosphofructokinase 1: Desti_1210; ATP-dependent phosphofructokinase / diphosphate-dependent phosphofructokinase: Desti_2703.
4. D-Fructose 1,6-bisphosphate <=> D-Glyceraldehyde 3-phosphate. D-Fructose 1,6-bisphosphate <=> Glycerone phosphate + D-Glyceraldehyde 3-phosphate (R01068, EC 4.1.2.13). Catalysed by fructose-bisphosphate aldolase, class II: Desti_3738.

Further reactions
- L-Methionine => S-Adenosyl-L-methionine. Orthophosphate + Diphosphate + S-Adenosyl-L-methionine <=> ATP + L-Methionine + H2O (R00177, EC 2.5.1.6). Catalysed by S-adenosylmethionine synthetase: Desti_0205, Desti_1014, Desti_3300.
- S-Adenosyl-L-homocysteine => S-Ribosyl-L-homocysteine. S-Adenosyl-L-homocysteine + H2O <=> S-Ribosyl-L-homocysteine + Adenine (R00194, EC 3.2.2.9). Catalysed by adenosylhomocysteine nucleosidase: Desti_3749.
- O-Phospho-L-homoserine => L-Threonine. O-Phospho-L-homoserine + H2O <=> L-Threonine + Orthophosphate (R01466, EC 4.2.3.1). Catalysed by threonine synthase: Desti_1694.
- Chorismate <=> Prephenate (R01715, EC 5.4.99.5). Catalysed by chorismate mutase / prephenate dehydratase: Desti_1322.
- Prephenate => Phenylpyruvate. Prephenate <=> Phenylpyruvate + H2O + CO2 (R01373, EC 4.2.1.51). Catalysed by chorismate mutase / prephenate dehydratase: Desti_1322.
- Phenylpyruvate => L-Phenylalanine. L-Phenylalanine + 2-Oxoglutarate <=> Phenylpyruvate + L-Glutamate (R00694, EC 2.6.1.1, 2.6.1.9). Catalysed by aspartate aminotransferase: Desti_3628; histidinol-phosphate aminotransferase: Desti_3578, Desti_3894; aspartate aminotransferase: Desti_3051.
- 3-(4-Hydroxyphenyl)pyruvate => L-Tyrosine. L-Tyrosine + 2-Oxoglutarate <=> 3-(4-Hydroxyphenyl)pyruvate + L-Glutamate (R00734, EC 2.6.1.1, 2.6.1.9). Catalysed by aspartate aminotransferase: Desti_3628; histidinol-phosphate aminotransferase: Desti_3578, Desti_3894; aspartate aminotransferase: Desti_3051.
- L-Arogenate => L-Phenylalanine. L-Arogenate <=> L-Phenylalanine + H2O + CO2 (R00691, EC 4.2.1.51). Catalysed by chorismate mutase / prephenate dehydratase: Desti_1322.
- D-Ribose 5-phosphate => 5-Phospho-alpha-D-ribose 1-diphosphate. ATP + D-Ribose 5-phosphate <=> AMP + 5-Phospho-alpha-D-ribose 1-diphosphate (R01049, EC 2.7.6.1). Catalysed by ribose-phosphate pyrophosphokinase: Desti_3773.
- Pyruvate => Oxaloacetate. ATP + Pyruvate + HCO3- <=> ADP + Orthophosphate + Oxaloacetate (R00344, EC 6.4.1.1). Catalysed by pyruvate carboxylase subunit B: Desti_2355.
- 3-Methyl-2-oxobutanoic acid => alpha-Isopropylmalate. alpha-Isopropylmalate + CoA <=> Acetyl-CoA + 3-Methyl-2-oxobutanoic acid + H2O (R01213, EC 2.3.3.13). Catalysed by 2-isopropylmalate synthase: Desti_0234, Desti_1206, Desti_2998.
- alpha-Isopropylmalate => (2R,3S)-3-Isopropylmalate. (2R,3S)-3-Isopropylmalate <=> alpha-Isopropylmalate (R10170, EC 4.2.1.33). Catalysed by 3-isopropylmalate/(R)-2-methylmalate dehydratase large subunit: Desti_0547; 3-isopropylmalate/(R)-2-methylmalate dehydratase small subunit: Desti_0522.
- (2R,3S)-3-Isopropylmalate => 4-Methyl-2-oxopentanoate. (2R,3S)-3-Isopropylmalate + NAD+ <=> 4-Methyl-2-oxopentanoate + CO2 + NADH + H+ (R10052, EC 1.1.1.85). Catalysed by 3-isopropylmalate dehydrogenase: Desti_4150.
- L-Aspartate <=> Oxaloacetate. L-Aspartate + 2-Oxoglutarate <=> Oxaloacetate + L-Glutamate (R00355, EC 2.6.1.1). Catalysed by aspartate aminotransferase: Desti_3628; aspartate aminotransferase: Desti_3051.
- L-Aspartate => L-Asparagine. ATP + L-Aspartate + Ammonia <=> AMP + Diphosphate + L-Asparagine (R00483, EC 6.3.1.1). Catalysed by aspartate--ammonia ligase: Desti_4338.
- L-Aspartate => L-Asparagine. ATP + L-Aspartate + L-Glutamine + H2O <=> AMP + Diphosphate + L-Asparagine + L-Glutamate (R00578, EC 6.3.5.4). Catalysed by asparagine synthase (glutamine-hydrolysing): Desti_0927, Desti_1600, Desti_2811, Desti_3611.
- L-Glutamate => L-Glutamine. ATP + L-Glutamate + Ammonia <=> ADP + Orthophosphate + L-Glutamine (R00253, EC 6.3.1.2). Catalysed by glutamine synthetase: Desti_3607.
- L-Glutamine => L-Glutamate. 2 L-Glutamate + NADP+ <=> L-Glutamine + 2-Oxoglutarate + NADPH + H+ (R00114, EC 1.4.1.13). Catalysed by glutamate synthase (NADPH) small chain: Desti_2435, Desti_3761.
- Glycine <=> L-Serine. 5,10-Methylenetetrahydrofolate + Glycine + H2O <=> Tetrahydrofolate + L-Serine (R00945, EC 2.1.2.1). Catalysed by glycine hydroxymethyltransferase: Desti_1040.
- L-Serine => Pyruvate. L-Serine <=> Pyruvate + Ammonia (R00220, EC 4.3.1.17). Catalysed by L-serine dehydratase: Desti_3248.
- (S)-1-Pyrroline-5-carboxylate => L-Proline. L-Proline + NAD+ <=> (S)-1-Pyrroline-5-carboxylate + NADH + H+ (R01248, EC 1.5.1.2). Catalysed by pyrroline-5-carboxylate reductase: Desti_1571.
- O-Phospho-L-serine => L-Cysteine. O-Phospho-L-serine + Hydrogen sulfide <=> L-Cysteine + Orthophosphate (R07274, EC 2.5.1.47). Catalysed by cysteine synthase: Desti_2327, Desti_4020.
- O-Acetyl-L-serine => S-Sulfo-L-cysteine. O-Acetyl-L-serine + Thiosulfate <=> S-Sulfo-L-cysteine + Acetate (R03132, EC 2.5.1.144). Catalysed by S-sulfo-L-cysteine synthase (O-acetyl-L-serine-dependent): Desti_0059.
- L-Histidinol => L-Histidine. L-Histidinol + 2 NAD+ + H2O <=> L-Histidine + 2 NADH + 2 H+ (R01158, EC 1.1.1.23). Catalysed by histidinol dehydrogenase: Desti_2909.
- L-Leucine <=> 4-Methyl-2-oxopentanoate. L-Leucine + 2-Oxoglutarate <=> 4-Methyl-2-oxopentanoate + L-Glutamate (R01090, EC 2.6.1.42). Catalysed by branched-chain amino acid aminotransferase: Desti_0558, Desti_3054.

This pathway is Biosynthesis of amino acids - Desulfomonile tiedjei.
KEGG pathway dti01230
Class: Pathway map

This map presents a modular architecture of the biosynthesis pathways of twenty amino acids, which may be viewed as consisting of the core part and its extensions. The core part is the KEGG module for conversion of three-carbon compounds from glyceraldehyde-3P to pyruvate, together with the pathways around serine and glycine. This KEGG module is the most conserved one in the KEGG MODULE database and is found in almost all the completely sequenced genomes. The extensions are the pathways containing the reaction modules RM001, RM033, RM032, and RM002 for biosynthesis of branched-chain amino acids (left) and basic amino acids (bottom), and the pathways for biosynthesis of histidine and aromatic amino acids (top right). It is interesting to note that the so-called essential amino acids that cannot be synthesized in human and other organisms generally appear in these extensions. Furthermore, the bottom extension of basic amino acids appears to be most divergent containing multiple pathways for lysine biosynthesis and multiple gene sets for arginine biosynthesis.

Modules complete in this genome
- Lysine biosynthesis, DAP aminotransferase pathway, aspartate => lysine (M00527)
- Valine/isoleucine biosynthesis, pyruvate => valine / 2-oxobutanoate => isoleucine (M00019)
- Cysteine biosynthesis, serine => cysteine (M00021)
- Shikimate pathway, phosphoenolpyruvate + erythrose-4P => chorismate (M00022)
- Tryptophan biosynthesis, chorismate => tryptophan (M00023)
- Ornithine biosynthesis, glutamate => ornithine (M00028)
- Citrate cycle, first carbon oxidation, oxaloacetate => 2-oxoglutarate (M00010)
- Glycolysis, core module involving three-carbon compounds (M00002)
- PRPP biosynthesis, ribose-5P => PRPP (M00005)
- Pentose phosphate pathway, non-oxidative phase, fructose-6P => ribose-5P (M00007)
- Proline biosynthesis, glutamate => proline (M00015)
- Leucine biosynthesis, 2-oxoisovalerate => 2-oxoisocaproate (M00432)
- Arginine biosynthesis, ornithine => arginine (M00844)
